De Novo Triacylglycerol Biosynthesis TG(14:1(9Z)/14:1(9Z)/22:5(4Z,7Z,10Z,13Z,16Z)) (SMP0064360, PW065370)

Organism: Mus musculus
Category: Metabolic

Summary
A triglyceride (TG, triacylglycerol, TAG, or triacylglyceride) is an ester derived from glycerol and three fatty acids. Triglycerides are the main constituents of body fat in humans and other animals, as well as vegetable fat. They are also present in the blood to enable the bidirectional transference of adipose fat and blood glucose from the liver, and are a major component of human skin oils (Wikipedia). De novo biosynthesis of triglycerides is also known as the phosphatidic acid pathway, and it is mainly associated with the liver and adipose tissue. All membrane-localized enzymes are coloured dark green in the image. First, dihydroxyacetone phosphate (or glycerone phosphate) from glycolysis is used by the cytosolic enzyme glycerol-3-phosphate dehydrogenase [NAD(+)] to synthesize sn-glycerol 3-phosphate. Second, the mitochondrial outer membrane enzyme glycerol-3-phosphate acyltransferase esterifies an acyl-group to the sn-1 position of sn-glycerol 3-phosphate to form 1-acyl-sn-glycerol 3-phosphate (lysophosphatidic acid or LPA). The next three steps are localized to the endoplasmic reticulum membrane. The enzyme 1-acyl-sn-glycerol-3-phosphate acyltransferase converts LPA into phosphatidic acid (1,2-diacyl-sn-glycerol 3-phosphate) by esterifying an acyl-group to the sn-2 position of the glycerol backbone. Next, magnesium-dependent phosphatidate phosphatase catalyzes the conversion of phosphatidic acid into diacylglycerol. Last, the enzyme diacylglycerol O-acyltransferase synthesizes triacylglycerol from diacylglycerol and a fatty acyl-CoA.

Proteins
Diacylglycerol O-acyltransferase 1 (Dgat1, Q9Z2A7); Glycerol-3-phosphate acyltransferase 1, mitochondrial (Gpam, Q61586); Phosphatidate phosphatase LPIN1 (Lpin1, Q91ZP3); 1-acyl-sn-glycerol-3-phosphate acyltransferase beta (Agpat2, Q8K3K7); Glycerol-3-phosphate dehydrogenase [NAD(+)], cytoplasmic (Gpd1, P13707)

Metabolites
Coenzyme A; DG(14:1(9Z)/14:1(9Z)/0:0); Dihydroxyacetone phosphate; Glycerol 3-phosphate; Hydrogen Ion; LPA(14:1(9Z)/0:0); Myristoleoyl-CoA; NAD; NADH; Osbondoyl-CoA; PA(14:1(9Z)/14:1(9Z)); Phosphate; TG(14:1(9Z)/14:1(9Z)/22:5(4Z,7Z,10Z,13Z,16Z)); Water

Reactions
1. NADH + Dihydroxyacetone phosphate + Hydrogen Ion => NAD + Glycerol 3-phosphate; enzyme: Glycerol-3-phosphate dehydrogenase [NAD(+)], cytoplasmic (Gpd1)
2. Myristoleoyl-CoA + Glycerol 3-phosphate => Coenzyme A + LPA(14:1(9Z)/0:0); enzyme: Glycerol-3-phosphate acyltransferase 1, mitochondrial (Gpam)
3. Transport: LPA(14:1(9Z)/0:0) [Mitochondrial Outer Membrane] => LPA(14:1(9Z)/0:0) [Endoplasmic Reticulum Membrane]
4. Myristoleoyl-CoA + LPA(14:1(9Z)/0:0) => Coenzyme A + PA(14:1(9Z)/14:1(9Z)); enzyme: 1-acyl-sn-glycerol-3-phosphate acyltransferase beta (Agpat2)
5. Water + PA(14:1(9Z)/14:1(9Z)) => DG(14:1(9Z)/14:1(9Z)/0:0) + Phosphate; enzyme: Phosphatidate phosphatase LPIN1 (Lpin1)
6. Osbondoyl-CoA + DG(14:1(9Z)/14:1(9Z)/0:0) => Coenzyme A + TG(14:1(9Z)/14:1(9Z)/22:5(4Z,7Z,10Z,13Z,16Z)); enzyme: Diacylglycerol O-acyltransferase 1 (Dgat1)

Linked pathways
Glycolysis via Dihydroxyacetone phosphate